One subsystem of AGORA2 Escherichia coli TW10246, a genome-scale metabolic model of Escherichia coli TW10246, version 2.01: 29 reactions and 28 genes.

1. acyl-CoA dehydrogenase (Isobutiryl-CoA), EC 1.3.8.1
   2 isobutyryl-CoA(4-) + O2 -> 2 2-Methylprop-2-enoyl-CoA + 2 H2O  (cytosol)
   Genes: ECTW10246_RS21410

2. dihydroxy-acid dehydratase (2,3-dihydroxy-3-methylbutanoate), EC 4.2.1.9
   (R)-2,3-Dihydroxy-3-methylbutanoate -> 3-methyl-2-oxobutanoate + H2O  (cytosol)
   Genes: 1005517.3.107.peg

3. 3-methyl-2-oxobutanoate synthase, EC 2.3.3.13, 4.1.3.12
   3-Carboxy-3-hydroxy-4-methylpentanoate + CoA + H+ <-> 3-methyl-2-oxobutanoate + Acetyl-CoA + H2O  (cytosol)
   Genes: 1005517.3.552.peg

4. Valine Transaminase, EC 2.6.1.42, 2.6.1.6
   2-Oxoglutarate + L-valine <-> 3-methyl-2-oxobutanoate + L-glutamate  (cytosol)
   Genes: 1005517.3.108_18.peg

5. Valine-pyruvate aminotransferase, reversible, EC 2.6.1.66
   Pyruvate + L-valine <-> 3-methyl-2-oxobutanoate + L-alanine  (cytosol)
   Genes: 1005517.3.4936.peg

6. Isoleucine Transaminase, EC 2.6.1.42
   2-Oxoglutarate + L-isoleucine <-> 3-methyl-2-oxopentanoate + L-glutamate  (cytosol)
   Genes: 1005517.3.108_18.peg

7. 2-oxoisovalerate dehydrogenase (acylating; 3-methyl-2-oxopentanoate), EC 1.2.1.25
   3-methyl-2-oxopentanoate + CoA + NAD+ -> 2-methylbutanoyl-CoA(4-) + CO2 + NADH  (cytosol)

8. (S)-2-methylbutanoyl-CoA:oxygen 2,3-oxidoreductase, EC 1.3.8.1
   2 2-methylbutanoyl-CoA(4-) + O2 -> 2 2-methylcrotonoyl-CoA(4-) + 2 H2O  (cytosol)
   Genes: ECTW10246_RS21410

9. Leucine Transaminase, EC 2.6.1.42, 2.6.1.6, 2.6.1.67
   2-Oxoglutarate + L-leucine <-> 4-methyl-2-oxopentanoate + L-glutamate  (cytosol)
   Genes: 1005517.3.108_18.peg

10. 2-oxoisovalerate dehydrogenase (acylating; 4-methyl-2-oxopentaoate), EC 1.2.1.25
   4-methyl-2-oxopentanoate + CoA + NAD+ <-> CO2 + Isovaleryl-CoA + NADH  (cytosol)

11. 3 hydroxyisobutyrate dehydrogenase, EC 1.1.1.31
   3-hydroxy-2-methylpropanoate + NAD+ -> 2-methyl-3-oxopropanoate + H+ + NADH  (cytosol)
   Genes: ECTW10246_RS09030 or ECTW10246_RS24790

12. (2R,3S)-3-methylmalate:NAD+ oxidoreductase
   D-erythro-3-Methylmalate + NAD+ -> 2-Oxobutanoate + CO2 + NADH  (cytosol)
   Genes: 1005517.3.551.peg

13. (S)-2-Aceto-2-hydroxybutanoate pyruvate-lyase (carboxylating), EC 2.2.1.6
   2-Oxobutanoate + Hydroxy ethyl Thiamin diphosphate <-> (S)-2-Aceto-2-hydroxybutanoate + Thiamine diphosphate  (cytosol)
   Genes: 1005517.3.109_7.peg or 1005517.3.110_6.peg or 1005517.3.5099_7.peg or 1005517.3.5100_6.peg or 1005517.3.555_6.peg or 1005517.3.556_7.peg

14. (S)-2-Aceto-2-hydroxybutanoate isomerase, EC 1.1.1.86, 5.4.99.3
   (S)-2-Aceto-2-hydroxybutanoate <-> (R)-3-Hydroxy-3-methyl-2-oxopentanoate  (cytosol)
   Genes: ECTW10246_RS24425

15. (R)-2,3-Dihydroxy-3-methylpentanoate:NADP+ oxidoreductase, EC 1.1.1.86
   (R)-2,3-Dihydroxy-3-methylpentanoate + NADP+ <-> (R)-3-Hydroxy-3-methyl-2-oxopentanoate + H+ + NADPH  (cytosol)
   Genes: ECTW10246_RS24425

16. ketol-acid reductoisomerase (2-Acetolactate), EC 1.1.1.86
   (S)-2-Aceto-2-hydroxybutanoate + H+ + NADPH <-> (R)-2,3-Dihydroxy-3-methylpentanoate + NADP+  (cytosol)
   Genes: 1005517.3.104.peg

17. Dihydroxy-acid dehydratase (2,3-dihydroxy-3-methylpentanoate), EC 4.2.1.9
   (R)-2,3-Dihydroxy-3-methylpentanoate -> 3-methyl-2-oxopentanoate + H2O  (cytosol)
   Genes: 1005517.3.107.peg

18. pyruvatethiamin diphosphate acetaldehydetransferase, EC 2.2.1.6
   H+ + Pyruvate + Thiamine diphosphate -> CO2 + Hydroxy ethyl Thiamin diphosphate  (cytosol)
   Genes: ((ECTW10246_RS24400 or ECTW10246_RS22255 or ECTW10246_RS01650) and (ECTW10246_RS24395 or ECTW10246_RS22260 or ECTW10246_RS01645)) or ECTW10246_RS22090

19. 2-Acetolactate pyruvate-lyase (carboxylating), EC 2.2.1.6
   (S)-2-Acetolactate + Thiamine diphosphate <-> Hydroxy ethyl Thiamin diphosphate + Pyruvate  (cytosol)
   Genes: 1005517.3.109_7.peg or 1005517.3.110_6.peg or 1005517.3.5099_7.peg or 1005517.3.5100_6.peg or 1005517.3.555_6.peg or 1005517.3.556_7.peg

20. Lipoamide synthase, EC 1.2.4.1
   S-Acetyldihydrolipoamide + Thiamine diphosphate -> Hydroxy ethyl Thiamin diphosphate + lipoamide  (cytosol)
   Genes: ECTW10246_RS22090

21. 3-isopropylmalate dehydrogenase (EC 1.1.1.85)
   3-Carboxy-2-hydroxy-4-methylpentanoate + NAD+ <-> 3-Carboxy-4-methyl-2-oxopentanoate + H+ + NADH  (cytosol)
   Genes: 1005517.3.551.peg

22. 2-Oxo-4-methyl-3-carboxypentanoate decarboxylation, EC 1.1.1.85
   3-Carboxy-4-methyl-2-oxopentanoate + H+ -> 4-methyl-2-oxopentanoate + CO2  (cytosol)

23. 3-isopropylmalate dehydratase, EC 4.2.1.33
   3-Carboxy-2-hydroxy-4-methylpentanoate <-> 2-Isopropylmaleate + H2O  (cytosol)
   Genes: 1005517.3.549_16.peg or 1005517.3.550_15.peg

24. 2-isopropylmalate hydratase, EC 4.2.1.33
   2-Isopropylmaleate + H2O <-> 3-Carboxy-3-hydroxy-4-methylpentanoate  (cytosol)
   Genes: 1005517.3.549_16.peg or 1005517.3.550_15.peg

25. ketol-acid reductoisomerase (2,3-dihydroxy-3-methylbutanoate), EC 1.1.1.86
   (R)-2,3-Dihydroxy-3-methylbutanoate + NADP+ <-> (S)-2-Acetolactate + H+ + NADPH  (cytosol)
   Genes: 1005517.3.104.peg

26. (S)-2-Acetolactate isomerase, EC 5.4.99.3, 1.1.1.86
   (S)-2-Acetolactate <-> 2-Oxo-3-hydroxyisovalerate  (cytosol)
   Genes: 1005517.3.104.peg

27. ketol-acid reductoisomerase (2,3-dihydroxy-3-methylbutanoate), EC 1.1.1.86
   (R)-2,3-Dihydroxy-3-methylbutanoate + NADP+ <-> 2-Oxo-3-hydroxyisovalerate + H+ + NADPH  (cytosol)
   Genes: 1005517.3.104.peg

28. 2-Methylacetyl-CoA thiolase, EC 2.3.1.16
   2-methylacetoacetyl-CoA(4-) + CoA -> Acetyl-CoA + Propanoyl-CoA  (cytosol)
   Genes: ECTW10246_RS09025 or ECTW10246_RS24785

29. Methylmalonyl Coenzyme A Decarboxylase, EC 4.1.1.9
   H+ + (S)-methylmalonyl-CoA(5-) -> CO2 + Propanoyl-CoA  (cytosol)
   Genes: ECTW10246_RS05725

Genes: ECTW10246_RS24425, 1005517.3.552.peg, 1005517.3.109_7.peg, 1005517.3.110_6.peg, 1005517.3.5099_7.peg, 1005517.3.5100_6.peg, 1005517.3.555_6.peg, 1005517.3.556_7.peg, ECTW10246_RS24400, ECTW10246_RS22255, ECTW10246_RS01650, ECTW10246_RS24395, ECTW10246_RS22260, ECTW10246_RS01645, ECTW10246_RS22090, ECTW10246_RS21410, 1005517.3.104.peg, 1005517.3.107.peg, ECTW10246_RS09030, ECTW10246_RS24790, 1005517.3.108_18.peg, 1005517.3.551.peg, 1005517.3.549_16.peg, 1005517.3.550_15.peg, ECTW10246_RS09025, ECTW10246_RS24785, ECTW10246_RS05725, 1005517.3.4936.peg

Subsystem: Valine, leucine, and isoleucine metabolism